nanno_CCMP537_ori (svooss/iSO1949_N_oceanica-GEM): Folate Metabolism
Organism: an organism or community that the file does not name
6 reactions and 1 gene.

- 10-Formyltetrahydrofolate + 2 H+ ⇌ H2O + 5,10-Methenyltetrahydrofolate in the cytoplasm. MTHFC (EC 1.5.1.15, 3.5.4.9), no gene assigned.
- 5,10-Methenyltetrahydrofolate + NADH → H+ + 5,10-Methylenetetrahydrofolate + NAD+ in the cytoplasm. MTHFD2 (EC 1.5.1.15), encoded by evm.model.NODE_1654_length_33227_cov_40.790321.1.
- CO2 + 5,10-Methylenetetrahydrofolate + NADH + Ammonium → Glycine + NAD+ + 5,6,7,8-Tetrahydrofolate in the cytoplasm. Glycine Cleavage System (EC 1.4.4.2, 1.8.1.4, 2.1.2.10), no gene assigned.
- 5,10-Methenyltetrahydrofolate + NADH → H+ + 5,10-Methylenetetrahydrofolate + NAD+ in the cytoplasm. Methylenetetrahydrofolate dehydrogenase  NAD (EC 1.5.1.15), encoded by evm.model.NODE_1654_length_33227_cov_40.790321.1.
- H2O + 5,10-Methenyltetrahydrofolate → 5-Formyltetrahydrofolate + 2 H+ in the cytoplasm. Aminomethyltransferase (EC 2.1.2.10), no gene assigned.
- 10-Formyltetrahydrofolate + 2 H+ ⇌ H2O + 5,10-Methenyltetrahydrofolate in the cytoplasm. Methenyltetrahydrofolate cyclohydrolase (EC 1.5.1.15, 3.5.4.9), no gene assigned.